Glycine, serine and threonine metabolism in an organism or community that the file does not name
Subsystem of metabolic-reactions (AgileBioFoundry/synelcyc), a genome-scale metabolic model of an organism or community that the file does not name. It holds 3 reactions.
The model file names no subsystems; reactions are grouped by the subsystem or pathway that their identifiers have in BiGG, VMH, KEGG or MetaCyc, so a group may be only a fragment of its pathway.

1. L-O-Phosphoserine phosphohydrolase (PSERPHOSPHA-RXN), EC 3.1.3.3
   L(or D)-O-phosphoserine + H2O + H+ => serine + phosphate  (CCO-CYTOSOL)

2. 4.1.1.86-RXN (_4.1.1.86-RXN)
   H+ + L-2,4-diaminobutanoate <=> propane-1,3-diamine + CO2  (CCO-CYTOSOL)
   Rhea 15690; KEGG R07650

3. L-Serine hydro-lyase (adding indoleglycerol-phosphate) (TRYPSYN-RXN), EC 4.2.1.20
   (1S,2R)-1-C-(indol-3-yl)glycerol 3-phosphate + L-serine <=> L-tryptophan + H2O + D-glyceraldehyde 3-phosphate  (CCO-CYTOSOL)
   Rhea 10533; KEGG R02722